One subsystem of C2R02 (sirno/niche_expansion_data), a genome-scale metabolic model of an organism or community that the file does not name: 89 reactions and 78 genes.
The model file names no subsystems; reactions are grouped by the subsystem or pathway that their identifiers have in BiGG, VMH, KEGG or MetaCyc, so a group may be only a fragment of its pathway.

1. S-Propane-1,2-diol facilitated transport
   (S)-Propane-1,2-diol [extracellular space] <-> (S)-Propane-1,2-diol [cytosol]

2. Arabinose-5-phosphate isomerase, EC 5.3.1.13
   D-Ribulose 5-phosphate <-> D-Arabinose 5-phosphate  (cytosol)
   Genes: SEED_fig_6666666_304726_peg_2249

3. Arbutin 6-phosphate glucohydrolase, EC 3.2.1.86
   Arbutin 6-phosphate + H2O -> D-Glucose 6-phosphate + Hydroquinone  (cytosol)

4. Phosphoglucomutase, EC 5.4.2.5
   D-Glucose 1-phosphate <-> D-Glucose 6-phosphate  (cytosol)
   Genes: SEED_fig_6666666_304726_peg_471

5. N-acetylmuramate 6-phosphate hydrolase, EC 4.2.1.126
   N-acetylmuramate 6-phosphate + H2O -> N-Acetyl-D-glucosamine 6-phosphate + D-Lactate  (cytosol)
   Genes: SEED_fig_6666666_304726_peg_1453

6. N-acetylglucosamine-6-phosphate deacetylase, EC 3.5.1.25
   N-Acetyl-D-glucosamine 6-phosphate + H2O -> Acetate + D-Glucosamine 6-phosphate  (cytosol)
   Genes: SEED_fig_6666666_304726_peg_4354

7. Glucosamine-6-phosphate deaminase, EC 3.5.99.6
   D-Glucosamine 6-phosphate + H2O -> D-Fructose 6-phosphate + Ammonium  (cytosol)
   Genes: SEED_fig_6666666_304726_peg_4352

8. Mannitol-1-phosphate 5-dehydrogenase, EC 1.1.1.17
   D-Mannitol 1-phosphate + Nicotinamide adenine dinucleotide <-> D-Fructose 6-phosphate + H+ + Nicotinamide adenine dinucleotide - reduced  (cytosol)

9. Mannose-6-phosphate isomerase, EC 5.3.1.8
   D-Mannose 6-phosphate <-> D-Fructose 6-phosphate  (cytosol)
   Genes: SEED_fig_6666666_304726_peg_2831

10. Sorbitol-6-phosphate dehydrogenase, EC 1.1.1.140
   Nicotinamide adenine dinucleotide + D-Sorbitol 6-phosphate <-> D-Fructose 6-phosphate + H+ + Nicotinamide adenine dinucleotide - reduced  (cytosol)

11. N-acetylmannosamine 6-phosphate epimerase, EC 5.1.3.9
   N-Acetyl-D-mannosamine 6-phosphate <-> N-Acetyl-D-glucosamine 6-phosphate  (cytosol)

12. N-Acetylneuraminate lyase, EC 4.1.3.3
   N-Acetylneuraminate -> N-Acetyl-D-mannosamine + Pyruvate  (cytosol)
   Genes: SEED_fig_6666666_304726_peg_290

13. 2-dehydro-3-deoxy-6-phosphogalactonate aldolase, EC 4.1.2.55
   2-Dehydro-3-deoxy-D-galactonate 6-phosphate <-> Glyceraldehyde 3-phosphate + Pyruvate  (cytosol)

14. Tagatose-bisphosphate aldolase, EC 4.1.2.40
   D-Tagatose 1,6-biphosphate <-> Dihydroxyacetone phosphate + Glyceraldehyde 3-phosphate  (cytosol)
   Genes: SEED_fig_6666666_304726_peg_4770

15. Alkaline phosphatase, EC 3.1.3.2
   Dihydroxyacetone phosphate + H2O -> Dihydroxyacetone + Phosphate  (cytosol)
   Genes: SEED_fig_6666666_304726_peg_1348 or SEED_fig_6666666_304726_peg_1624

16. Dihydroxyacetone phosphotransferase, EC 2.7.1.121
   Dihydroxyacetone + Phosphoenolpyruvate -> Dihydroxyacetone phosphate + Pyruvate  (cytosol)
   Genes: SEED_fig_6666666_304726_peg_4665 or (SEED_fig_6666666_304726_peg_2258 and SEED_fig_6666666_304726_peg_4665)

17. Glycerol-3-phosphate dehydrogenase (NADP), EC 1.1.1.94
   Glycerol 3-phosphate + Nicotinamide adenine dinucleotide phosphate <-> Dihydroxyacetone phosphate + H+ + Nicotinamide adenine dinucleotide phosphate - reduced  (cytosol)
   Genes: SEED_fig_6666666_304726_peg_3837

18. Methylisocitrate lyase, EC 4.1.3.30
   Methylisocitrate <-> Pyruvate + Succinate  (cytosol)
   Genes: SEED_fig_6666666_304726_peg_2513 or SEED_fig_6666666_304726_peg_847

19. 3-oxoacid CoA-transferase (Succinyl-CoA: 3-methylbutanoate)
   Succinyl-CoA + 3-Methylbutanoic acid <-> Succinate + Isovaleryl-CoA  (cytosol)

20. 4-methyl-2-oxopentaoate dehydrogenase (ferredoxin)
   4-Methyl-2-oxopentanoate + Coenzyme A + Ferredoxin (oxidized form 4:2) <-> CO2 + H+ + Isovaleryl-CoA + Ferredoxin (reduced form 4:2)  (cytosol)

21. Alcohol dehydrogenase (glycerol), EC 1.1.1.72
   D-Glyceraldehyde + H+ + Nicotinamide adenine dinucleotide - reduced <-> Glycerol + Nicotinamide adenine dinucleotide  (cytosol)
   Genes: SEED_fig_6666666_304726_peg_1551 or SEED_fig_6666666_304726_peg_2405 or SEED_fig_6666666_304726_peg_761

22. Glycerol kinase, EC 2.7.1.30
   ATP + Glycerol -> ADP + Glycerol 3-phosphate + H+  (cytosol)
   Genes: SEED_fig_6666666_304726_peg_1067

23. Alcohol dehydrogenase (butanol), EC 1.1.1, 1.1.1.-
   Nicotinamide adenine dinucleotide + Butanol <-> Butanal + H+ + Nicotinamide adenine dinucleotide - reduced  (cytosol)
   Genes: SEED_fig_6666666_304726_peg_1551

24. Aldehyde dehydrogenase (propanal, NADP)
   H2O + Nicotinamide adenine dinucleotide phosphate + Propanal -> 2 H+ + Nicotinamide adenine dinucleotide phosphate - reduced + Propionate (n-C3:0)  (cytosol)
   Genes: SEED_fig_6666666_304726_peg_2940

25. Acetate-CoA ligase (ADP-forming), EC 6.2.1.13
   ATP + Coenzyme A + Propionate (n-C3:0) -> ADP + Phosphate + Propanoyl-CoA  (cytosol)
   Genes: SEED_fig_6666666_304726_peg_264

26. 2-methylcitrate synthase, EC 2.3.3.5
   H2O + Oxaloacetate + Propanoyl-CoA -> 2-Methylcitrate + Coenzyme A + H+  (cytosol)
   Genes: SEED_fig_6666666_304726_peg_2514

27. 2-methylcitrate dehydratase, EC 4.2.1.79
   2-Methylcitrate -> Cis-2-Methylaconitate + H2O  (cytosol)

28. 2-methylisocitrate dehydratase, EC 4.2.1.99
   Cis-2-Methylaconitate + H2O <-> Methylisocitrate  (cytosol)
   Genes: SEED_fig_6666666_304726_peg_2061 or SEED_fig_6666666_304726_peg_2515

29. Phosphate acetyltransferase, EC 2.3.1.8
   Phosphate + Propanoyl-CoA -> Coenzyme A + Propanoyl phosphate  (cytosol)
   Genes: SEED_fig_6666666_304726_peg_4375

30. Propionate kinase, EC 2.7.2.15
   ADP + Propanoyl phosphate <-> ATP + Propionate (n-C3:0)  (cytosol)

31. L-fucose isomerase, EC 5.3.1.3
   D Arabinose <-> D-Ribulose  (cytosol)
   Genes: SEED_fig_6666666_304726_peg_269

32. 6-phospho-beta-glucosidase
   H2O + 6pgg c -> D-Glucose 6-phosphate + D-Glucose  (cytosol)

33. Xylose isomerase, EC 5.3.1.5
   D-Glucose <-> D-Fructose  (cytosol)

34. 3,5-cyclic-nucleotide phosphodiesterase
   H2O + Cyclic diguanosine monophosphate -> H+ + 5-Phosphoguanylyl(3->5)guanosine  (cytosol)
   Genes: SEED_fig_6666666_304726_peg_1180 or SEED_fig_6666666_304726_peg_133 or SEED_fig_6666666_304726_peg_1757 or SEED_fig_6666666_304726_peg_2022 or SEED_fig_6666666_304726_peg_2297 or SEED_fig_6666666_304726_peg_2339 or SEED_fig_6666666_304726_peg_239 or SEED_fig_6666666_304726_peg_3400 or SEED_fig_6666666_304726_peg_3640 or SEED_fig_6666666_304726_peg_4432 or SEED_fig_6666666_304726_peg_657 or SEED_fig_6666666_304726_peg_724

35. Deoxyribokinase, EC 2.7.1.15
   ATP + Deoxyribose -> 2-Deoxy-D-ribose 5-phosphate + ADP + H+  (cytosol)

36. Deoxyribose-phosphate aldolase, EC 4.1.2.4
   2-Deoxy-D-ribose 5-phosphate -> Acetaldehyde + Glyceraldehyde 3-phosphate  (cytosol)
   Genes: SEED_fig_6666666_304726_peg_1009

37. Aldehyde dehydrogenase (acetaldehyde, NAD), EC 1.2.1.5
   Acetaldehyde + H2O + Nicotinamide adenine dinucleotide -> Acetate + 2 H+ + Nicotinamide adenine dinucleotide - reduced  (cytosol)
   Genes: SEED_fig_6666666_304726_peg_2940

38. Aldehyde dehydrogenase (acetaldehyde, NADP), EC 1.2.1.5
   Acetaldehyde + H2O + Nicotinamide adenine dinucleotide phosphate -> Acetate + 2 H+ + Nicotinamide adenine dinucleotide phosphate - reduced  (cytosol)
   Genes: SEED_fig_6666666_304726_peg_2940

39. Phosphopentomutase 2 (deoxyribose), EC 5.4.2.7
   2-Deoxy-D-ribose 1-phosphate <-> 2-Deoxy-D-ribose 5-phosphate  (cytosol)
   Genes: SEED_fig_6666666_304726_peg_1800

40. Glycerol-2-phosphate phosphatase, EC 3.1.3.19
   Glycerol 2-phosphate + H2O -> Glycerol + Phosphate  (cytosol)
   Genes: SEED_fig_6666666_304726_peg_1259

41. Galactonate dehydratase, EC 4.2.1.6
   D-Galactonate -> 2-Dehydro-3-deoxy-D-galactonate + H2O  (cytosol)
   Genes: SEED_fig_6666666_304726_peg_4245

42. 2-dehydro-3-deoxygalactonokinase, EC 2.7.1.58
   2-Dehydro-3-deoxy-D-galactonate + ATP -> 2-Dehydro-3-deoxy-D-galactonate 6-phosphate + ADP + H+  (cytosol)
   Genes: SEED_fig_6666666_304726_peg_4788

43. A-galactosidase (melibiose), EC 3.2.1.22
   H2O + Melibiose -> D-Galactose + D-Glucose  (cytosol)
   Genes: SEED_fig_6666666_304726_peg_2408

44. Galactokinase, EC 2.7.1.6
   ATP + D-Galactose <-> ADP + Alpha-D-Galactose 1-phosphate + H+  (cytosol)
   Genes: SEED_fig_6666666_304726_peg_4793

45. UDPglucose--hexose-1-phosphate uridylyltransferase, EC 2.7.7.12
   Alpha-D-Galactose 1-phosphate + UDPglucose <-> D-Glucose 1-phosphate + UDPgalactose  (cytosol)
   Genes: SEED_fig_6666666_304726_peg_4792

46. UDPglucose 4-epimerase, EC 5.1.3.2
   UDPglucose <-> UDPgalactose  (cytosol)
   Genes: SEED_fig_6666666_304726_peg_2291 or SEED_fig_6666666_304726_peg_3513

47. Galactitol-1-phosphate dehydrogenase, EC 1.1.1.251, 1.1.1.
   Galactitol 1-phosphate + Nicotinamide adenine dinucleotide <-> H+ + Nicotinamide adenine dinucleotide - reduced + D-Tagatose 6-phosphate  (cytosol)

48. Phosphofructokinase, EC 2.7.1.56
   ATP + D-Tagatose 6-phosphate -> ADP + H+ + D-Tagatose 1,6-biphosphate  (cytosol)
   Genes: SEED_fig_6666666_304726_peg_1789 or SEED_fig_6666666_304726_peg_4770

49. Gluconokinase, EC 2.7.1.12
   ATP + D-Gluconate -> 6-Phospho-D-gluconate + ADP + H+  (cytosol)
   Genes: SEED_fig_6666666_304726_peg_3221

50. Hydroxypyruvate isomerase, EC 5.3.1.22
   Hydroxypyruvate <-> 2-Hydroxy-3-oxopropanoate  (cytosol)
   Genes: SEED_fig_6666666_304726_peg_1193

51. Tartronate semialdehyde reductase, EC 1.1.1.60
   2-Hydroxy-3-oxopropanoate + H+ + Nicotinamide adenine dinucleotide - reduced <-> (R)-Glycerate + Nicotinamide adenine dinucleotide  (cytosol)
   Genes: SEED_fig_6666666_304726_peg_1194

52. Hydroxypyruvate reductase (NADH), EC 1.1.1.81
   H+ + Hydroxypyruvate + Nicotinamide adenine dinucleotide - reduced -> (R)-Glycerate + Nicotinamide adenine dinucleotide  (cytosol)
   Genes: SEED_fig_6666666_304726_peg_1947 or SEED_fig_6666666_304726_peg_2174 or SEED_fig_6666666_304726_peg_4591

53. Hydroxypyruvate reductase (NADPH), EC 1.1.1.81
   H+ + Hydroxypyruvate + Nicotinamide adenine dinucleotide phosphate - reduced -> (R)-Glycerate + Nicotinamide adenine dinucleotide phosphate  (cytosol)
   Genes: SEED_fig_6666666_304726_peg_2174

54. Ketoinositol reductase
   Myo-Inositol + Nicotinamide adenine dinucleotide phosphate <-> H+ + Nicotinamide adenine dinucleotide phosphate - reduced + 2-Inosose  (cytosol)
   Genes: SEED_fig_6666666_304726_peg_1436 or SEED_fig_6666666_304726_peg_4769

55. B-galactosidase, EC 3.2.1.23
   H2O + Lactose -> D-Galactose + D-Glucose  (cytosol)
   Genes: SEED_fig_6666666_304726_peg_3209 or SEED_fig_6666666_304726_peg_806

56. B-galactosidase, EC 3.2.1.23
   H2O + Lactose -> D-Galactose + D-Glucose  (periplasm)
   Genes: SEED_fig_6666666_304726_peg_1963 or SEED_fig_6666666_304726_peg_3209

57. Ring 1,2-phenylacetyl-CoA epoxidase (NADPH)
   H+ + Nicotinamide adenine dinucleotide phosphate - reduced + O2 + Phenylacetyl-CoA -> H2O + Nicotinamide adenine dinucleotide phosphate + Ring 1,2-epoxyphenylacetyl-CoA  (cytosol)
   Genes: SEED_fig_6666666_304726_peg_2566

58. Ring 1,2-epoxyphenylacetyl-CoA isomerase (oxepin-CoA forming)
   Ring 1,2-epoxyphenylacetyl-CoA <-> 2-oxepin-2(3H)-ylideneacetyl-CoA  (cytosol)
   Genes: SEED_fig_6666666_304726_peg_947

59. Oxepin-CoA hydrolase/ 3-oxo-5,6-dehydrosuberyl-CoA semialdehyde dehydrogenase (NADP+)
   2-oxepin-2(3H)-ylideneacetyl-CoA + 2 H2O + Nicotinamide adenine dinucleotide phosphate -> 3-oxo-5,6-dehydrosuberyl-CoA + 2 H+ + Nicotinamide adenine dinucleotide phosphate - reduced  (cytosol)

60. 3-oxo-5,6-dehydrosuberyl-CoA thiolase, EC 2.3.1.223
   3-oxo-5,6-dehydrosuberyl-CoA + Coenzyme A -> 2,3-dehydroadipyl-CoA + Acetyl-CoA  (cytosol)
   Genes: SEED_fig_6666666_304726_peg_1713 or (SEED_fig_6666666_304726_peg_1713 and SEED_fig_6666666_304726_peg_947)

61. 2,3-dehydroadipyl-CoA hydratase, EC 4.2.1.17
   2,3-dehydroadipyl-CoA + H2O <-> (3S)-3-Hydroxyadipyl-CoA  (cytosol)
   Genes: SEED_fig_6666666_304726_peg_2807 or SEED_fig_6666666_304726_peg_340 or SEED_fig_6666666_304726_peg_721

62. 3-hydroxyadipyl-CoA dehydrogenase (NAD+), EC 1.1.1.35
   (3S)-3-Hydroxyadipyl-CoA + Nicotinamide adenine dinucleotide <-> H+ + Nicotinamide adenine dinucleotide - reduced + 3-Oxoadipyl-CoA  (cytosol)

63. Acetyl-CoA:butyrate-CoA transferase, EC 2.8.3.8
   Acetyl-CoA + Butyrate (n-C4:0) -> Acetate + Butanoyl-CoA  (cytosol)
   Genes: SEED_fig_6666666_304726_peg_1710 and SEED_fig_6666666_304726_peg_330

64. Fatty acid oxidation (Butanoyl-CoA )
   Butanoyl-CoA + Flavin adenine dinucleotide oxidized + H2O + Nicotinamide adenine dinucleotide -> Acetoacetyl-CoA + Flavin adenine dinucleotide reduced + H+ + Nicotinamide adenine dinucleotide - reduced  (cytosol)
   Genes: SEED_fig_6666666_304726_peg_3277 and SEED_fig_6666666_304726_peg_721

65. Acetyl-CoA:hexanoate-CoA transferase, EC 2.8.3.8
   Acetyl-CoA + Hexanoate (n-C6:0) -> Acetate + Hexanoyl-CoA (n-C6:0CoA)  (cytosol)
   Genes: SEED_fig_6666666_304726_peg_1710 and SEED_fig_6666666_304726_peg_330

66. Phosphoglycolate phosphatase, EC 3.1.3.18
   2-Phosphoglycolate + H2O -> Glycolate + Phosphate  (cytosol)
   Genes: SEED_fig_6666666_304726_peg_2700 or SEED_fig_6666666_304726_peg_3798

67. Phosphomannomutase, EC 5.4.2.8
   D-Mannose 1-phosphate <-> D-Mannose 6-phosphate  (cytosol)
   Genes: SEED_fig_6666666_304726_peg_4551

68. Phosphopentomutase, EC 5.4.2, 5.4.2.2, 5.4.2.7
   Alpha-D-Ribose 1-phosphate <-> Alpha-D-Ribose 5-phosphate  (cytosol)
   Genes: SEED_fig_6666666_304726_peg_1800

69. Sucrose hydrolyzing enzyme, EC 3.2.1.48
   H2O + Sucrose -> D-Fructose + D-Glucose  (cytosol)
   Genes: SEED_fig_6666666_304726_peg_3768

70. Trehalose-6-phosphate hydrolase, EC 3.2.1.93
   H2O + Alpha,alpha'-Trehalose 6-phosphate -> D-Glucose 6-phosphate + D-Glucose  (cytosol)
   Genes: SEED_fig_6666666_304726_peg_3764 or SEED_fig_6666666_304726_peg_3768

71. Alpha,alpha-trehalase, EC 3.2.1.28
   H2O + Trehalose -> 2 D-Glucose  (cytosol)
   Genes: SEED_fig_6666666_304726_peg_1890

72. Alpha,alpha-trehalase (periplasm), EC 3.2.1.28
   H2O + Trehalose -> 2 D-Glucose  (periplasm)
   Genes: SEED_fig_6666666_304726_peg_1890

73. UDP-N-acetyl-D-galactosamine pyrophosphohydrolase (periplasm), EC 3.6.1.45
   H2O + UDP-N-acetyl-D-galactosamine -> N-Acetyl-D-galactosamine 1-phosphate + 2 H+ + UMP  (periplasm)
   Genes: SEED_fig_6666666_304726_peg_1533

74. UDP-N-acetyl-D-glucosamine pyrophosphohydrolase (periplasm), EC 3.6.1.45
   H2O + UDP-N-acetyl-D-glucosamine -> N-Acetyl-D-glucosamine 1-phosphate + 2 H+ + UMP  (periplasm)
   Genes: SEED_fig_6666666_304726_peg_1533

75. N-acetyl-D-glucosamine 1-phosphatase (periplasm), EC 3.1.3.10
   N-Acetyl-D-glucosamine 1-phosphate + H2O -> N-Acetyl-D-glucosamine + Phosphate  (periplasm)

76. UDPgalactose pyrophosphohydrolase, EC 3.6.1.45
   H2O + UDPgalactose -> Alpha-D-Galactose 1-phosphate + 2 H+ + UMP  (periplasm)
   Genes: SEED_fig_6666666_304726_peg_1533

77. UDPglucose pyrophosphohydrolase, EC 3.6.1.9
   H2O + UDPglucose -> D-Glucose 1-phosphate + 2 H+ + UMP  (periplasm)
   Genes: SEED_fig_6666666_304726_peg_1533

78. UDP-D-glucuronate pyrophosphohydrolase (periplasm)
   H2O + UDP-D-glucuronate -> D-Glucuronate 1-phosphate + 2 H+ + UMP  (periplasm)
   Genes: SEED_fig_6666666_304726_peg_1533

79. Xylose isomerase, EC 5.3.1.5
   D-Xylose <-> D-Xylulose  (cytosol)

80. Xylulokinase, EC 2.7.1.17
   ATP + D-Xylulose -> ADP + H+ + D-Xylulose 5-phosphate  (cytosol)
   Genes: SEED_fig_6666666_304726_peg_354

81. Amylomaltase (maltotriose), EC 2.4.1.25
   Maltose + Maltotriose -> D-Glucose + Maltotetraose  (cytosol)
   Genes: SEED_fig_6666666_304726_peg_1473

82. Amylomaltase (maltotetraose), EC 2.4.1.25
   Maltose + Maltotetraose -> D-Glucose + Maltopentaose  (cytosol)
   Genes: SEED_fig_6666666_304726_peg_1473

83. Amylomaltase (maltopentaose), EC 2.4.1.25
   Maltose + Maltopentaose -> D-Glucose + Maltohexaose  (cytosol)
   Genes: SEED_fig_6666666_304726_peg_1473

84. Amylomaltase (maltohexaose), EC 2.4.1.25
   Maltose + Maltohexaose -> D-Glucose + Maltoheptaose  (cytosol)
   Genes: SEED_fig_6666666_304726_peg_1473

85. Maltodextrin glucosidase (maltoheptaose), EC 3.2.1.20
   H2O + Maltoheptaose -> D-Glucose + Maltohexaose  (cytosol)
   Genes: SEED_fig_6666666_304726_peg_2408 or SEED_fig_6666666_304726_peg_3768

86. Maltodextrin glucosidase (maltohexaose), EC 3.2.1.20
   H2O + Maltohexaose -> D-Glucose + Maltopentaose  (cytosol)
   Genes: SEED_fig_6666666_304726_peg_2408 or SEED_fig_6666666_304726_peg_3768

87. Maltodextrin glucosidase (maltopentaose), EC 3.2.1.74
   H2O + Maltopentaose -> D-Glucose + Maltotetraose  (cytosol)
   Genes: SEED_fig_6666666_304726_peg_2408 or SEED_fig_6666666_304726_peg_3768

88. Maltodextrin glucosidase (maltotetraose)
   H2O + Maltotetraose -> D-Glucose + Maltotriose  (cytosol)
   Genes: SEED_fig_6666666_304726_peg_2408 or SEED_fig_6666666_304726_peg_3768

89. Maltodextrin glucosidase (maltotriose), EC 3.2.1.20
   H2O + Maltotriose -> D-Glucose + Maltose  (cytosol)
   Genes: SEED_fig_6666666_304726_peg_2408 or SEED_fig_6666666_304726_peg_3768

Subsystem: Alternate Carbon Metabolism